Enterococcus faecalis (RamanLab/Metabolic-Modelling-of-the-ISS-Microbiome), a genome-scale metabolic model of Enterococcus faecalis: subsystems with one or two reactions
The model file names no subsystems; reactions are grouped by the subsystem or pathway that their identifiers have in BiGG, VMH, KEGG or MetaCyc, so a group may be only a fragment of its pathway.

- Phosphate + Acetyl-CoA => CoA + Acetylphosphate in the cytosol. acetyl-CoA:phosphate acetyltransferase (EC 2.3.1.8), encoded by EA81_RS02590.
- ADP + Acetylphosphate => ATP + Acetate in the cytosol. ATP:acetate phosphotransferase (EC 2.7.2.15, 2.7.2.1), encoded by EA81_RS07535.
Subsystem: Taurine and hypotaurine metabolism

- NAD + CoA + Acetaldehyde <=> NADH + Acetyl-CoA + H+ in the cytosol. acetaldehyde:NAD+ oxidoreductase (CoA-acetylating) (EC 1.2.1.10), encoded by (EA81_RS02335 and EA81_RS06120) or (EA81_RS07075 and EA81_RS02335).
- 2-Oxoglutarate + L-Phenylalanine <=> L-Glutamate + Phenylpyruvate in the cytosol. L-Phenylalanine:2-oxoglutarate aminotransferase (EC 2.6.1.1, 2.6.1.9, 2.6.1.58, 2.6.1.5, 2.6.1.57), encoded by EA81_RS02290 and EA81_RS13030 and EA81_RS08355.
Subsystem: Phenylalanine metabolism

- 2 Acetyl-CoA => CoA + Acetoacetyl-CoA in the cytosol. Acetyl-CoA:acetyl-CoA C-acetyltransferase (EC 2.3.1.9), encoded by EA81_RS05175 or EA81_RS01735.
Subsystem: Fatty Acid Degradation

- Glycerol [cytosol] <=> Glycerol [extracellular space]. glycerol transport in/out via diffusion reversible, encoded by EA81_RS07265.
Subsystem: glycerol degradation I

- ATP + Riboflavin <=> ADP + FMN + H+ in the cytosol. ATP:riboflavin 5'-phosphotransferase (EC 2.7.1.26), encoded by EA81_RS04815.
- ATP + FMN => PPi + FAD in the cytosol. ATP:FMN adenylyltransferase (EC 2.7.7.2), encoded by EA81_RS04815.
Subsystem: Riboflavin metabolism

- Sedoheptulose 1,7-bisphosphate <=> Glycerone-phosphate + D-Erythrose4-phosphate in the cytosol. Sedoheptulose 1,7-bisphosphate D-glyceraldehyde-3-phosphate-lyase (EC 4.1.2.-, 4.1.2.13), encoded by EA81_RS04145.
- D-fructose-6-phosphate + Glyceraldehyde3-phosphate <=> D-Xylulose5-phosphate + D-Erythrose4-phosphate in the cytosol. D-Fructose 6-phosphate:D-glyceraldehyde-3-phosphate glycolaldehyde transferase (EC 2.2.1.1), encoded by EA81_RS05915.
Subsystem: Carbon fixation in photosynthetic organisms

- D-Glucose [extracellular space] + H+ [extracellular space] => D-Glucose [cytosol] + H+ [cytosol]. D-glucose transport in via proton symport, encoded by EA81_RS02485.
Subsystem: 1,3-propanediol biosynthesis (engineered)

- NADH + H+ + Butanal => NAD + n-Butanol in the cytosol. rxn02527 (EC 1.1.1.-), encoded by EA81_RS13180.
- H+ + (2S)-2-hydroxy-2-methyl-3-oxobutanoate => CO2 + (-)-acetoin in the cytosol. (S)-2-Hydroxy-2-methyl-3-oxobutanoate carboxy-lyase (EC 4.1.1.5), encoded by EA81_RS04405.
Subsystem: Butanoate metabolism

- ADP [cytosol] + Phosphate [cytosol] + 4 H+ [extracellular space] <=> H2O [cytosol] + ATP [cytosol] + 3 H+ [cytosol]. F(1)-ATPase (EC 3.6.3.14, 7.1.2.2), encoded by (EA81_RS09300 and EA81_RS09310 and EA81_RS09315 and EA81_RS09305 and EA81_RS09295) or EA81_RS09320 or EA81_RS09330 or EA81_RS09325.
Subsystem: ATP biosynthesis

- Citrate => Acetate + Oxaloacetate in the cytosol. citrate oxaloacetate-lyase (forming acetate from the pro-S carboxymethyl group of citrate) (EC 4.1.3.6), encoded by EA81_RS12440 or EA81_RS12435 or EA81_RS12445.
- 2-Demethylmenaquinol 8 + Fumarate => Succinate + 2-Demethylmenaquinone 8 in the cytosol. fumarate reductase (EC 1.3.99.1), no gene assigned.
Subsystem: Citric Acid Cycle

- NADH + H+ + Ubiquinone-8 => NAD + Ubiquinol-8 in the cytosol. dihydronicotinamide adenine dinucleotide-coenzyme Q reductase (EC 1.6.5.2, 1.6.5.9, 1.6.5.3), encoded by EA81_RS00630 and EA81_RS07620.
Subsystem: aerobic respiration I (cytochrome c)

- Acetyl-CoA + Butyryl-CoA <=> CoA + 3-Oxohexanoyl-CoA in the cytosol. butanoyl-CoA:acetyl-CoA C-butanoyltransferase (EC 2.3.1.16, 2.3.1.9), encoded by EA81_RS05175.
Subsystem: Fatty acid elongation

- NAD + Dihydrolipoamide <=> NADH + H+ + Lipoamide in the cytosol. Dihydrolipoamide:NAD+ oxidoreductase (EC 1.8.1.4), encoded by EA81_RS06285 or EA81_RS05135.
Subsystem: TCA cycle

- ATP + Sedoheptulose7-phosphate => ADP + H+ + Sedoheptulose 1,7-bisphosphate in the cytosol. ATP:Sedoheptulose 7-phosphate 1-phosphotransferase (EC 2.7.1.11), encoded by EA81_RS03170.
Subsystem: sedoheptulose bisphosphate bypass

- NADP + D-glucose-6-phosphate => NADPH + H+ + 6-phospho-D-glucono-1-5-lactone in the cytosol. D-glucose-6-phosphate:NADP+ 1-oxidoreductase (EC 1.1.1.363, 1.1.1.49), encoded by EA81_RS02965.
Subsystem: pentose phosphate pathway (oxidative branch) I

- H2O + Isochorismate => Pyruvate + 2,3-Dihydroxy-2,3-dihydrobenzoate in the cytosol. Isochorismate pyruvate-hydrolase (EC 3.3.2.1), encoded by EA81_RS11315.
Subsystem: Biosynthesis of siderophore group nonribosomal peptides

- H2O + gly-asp-L <=> Glycine + L-Aspartate in the cytosol. aminopeptidase (EC 3.4.13.18), encoded by EA81_RS08025 or EA81_RS02810.
- H2O + gly-glu-L <=> L-Glutamate + Glycine in the cytosol. methionyl aminopeptidase, encoded by EA81_RS08025 or EA81_RS02810.
Subsystem: Amino Acid Metabolism

- S-Ribosylhomocysteine => Homocysteine + 4-5-dihydroxy-2-3-pentanedione in the cytosol. S-ribosylhomocysteine lyase (EC 4.4.1.21), encoded by EA81_RS04215.
Subsystem: S-adenosyl-L-methionine cycle I

- H2O + PPi => 2 Phosphate + H+ in the cytosol. diphosphate phosphohydrolase (EC 3.6.1.1), encoded by EA81_RS06055.
Subsystem: (aminomethyl)phosphonate degradation

- L-Serine + Homocysteine <=> H2O + Cystathionine in the cytosol. L-Serine hydro-lyase (adding homocysteine) (EC 4.2.1.22), encoded by EA81_RS00280.
- H2O + L-Methionine + trdox <=> trdrd + L-Methionine (R)-S-oxide in the cytosol. L-methionine:thioredoxin-disulfide S-oxidoreductase [L-methionine (R)-S-oxide-forming] (EC 1.8.4.14), encoded by EA81_RS03355.
Subsystem: Methionine Metabolism

- H2S2O3 + O-Acetyl-L-serine + trdrd => Acetate + H+ + Sulfite + L-Cysteine + trdox in the cytosol. O3-acetyl-L-serine:thiosulfate 2-amino-2-carboxyethyltransferase (reducing, L-cysteine-forming) (EC 2.5.1.49, 2.5.1.47), encoded by EA81_RS05930.
- H2O + Adenosine 3-5-bisphosphate => AMP + Phosphate in the cytosol. Adenosine 3',5'-bisphosphate 3'-phosphohydrolase (EC 3.1.3.7), no gene assigned.
Subsystem: Cysteine Metabolism

- 2 H+ + Carbamate => CO2 + NH3 in the cytosol. carbamate hydro-lyase (EC 3.5.1.110, 4.2.1.104), no gene assigned.
- H2O + Allantoin <=> Allantoate in the cytosol. Allantoin amidohydrolase (EC 3.5.2.5), encoded by EA81_RS10860.
Subsystem: Nitrogen metabolism

- NAD + 2-Deoxy-D-gluconate <=> NADH + H+ + 3-Dehydro-2-deoxy-D-gluconate in the cytosol. 2-deoxy-D-gluconate 3-dehydrogenase (EC 1.1.1.125), encoded by EA81_RS00690.
Subsystem: 2-deoxy-D-glucose 6-phosphate degradation

- UDP-N-acetyl-D-mannosamine + Undecaprenyl diphospho N-acetyl-glucosamine <=> UDP + N-Acetyl-beta-D-mannosaminyl-1,4-N-acetyl-D- glucosaminyldiphosphoundecaprenol in the cytosol. UDP-N-acetyl-D-mannosamine:N-acetyl-beta-D-glucosaminyldiphosphoundecaprenol beta-1,4-N-acetylmannosaminyltransferase (EC 2.4.1.187), encoded by EA81_RS04175.
Subsystem: poly(ribitol phosphate) wall teichoic acid biosynthesis I (B. subtilis)

- Pyruvate + L-Aspartate4-semialdehyde => 2 H2O + H+ + Dihydrodipicolinate in the cytosol. L-Aspartate-4-semialdehyde hydro-lyase (adding pyruvate and cyclizing) (EC 4.2.1.52), encoded by EA81_RS04225.
Subsystem: L-lysine biosynthesis I

- Isopentenyldiphosphate + all-trans-Hexaprenyl diphosphate => PPi + H+ + all-trans-Heptaprenyl diphosphate in the cytosol. trans-hexaprenyltranstransferase (EC 2.5.1.30, 2.5.1.-), encoded by EA81_RS12100 and EA81_RS12095.
Subsystem: Teichoic acid biosynthesis

- ATP + NH3 + Undecaprenyl-diphospho-N-acetylmuramoyl-(N-acetylglucosamine)-L-alanyl-D-glutamyl-L-lysyl-D-alanyl-D-alanine => ADP + Phosphate + H+ + Undecaprenyl-diphospho-N-acetylmuramoyl-(N-acetylglucosamine)-L-alanyl-D-glutaminyl-L-lysyl-D-alanyl-D-alanine in the cytosol. Undecaprenyl-diphospho-N-acetylmuramoyl-(N-acetylglucosamine)- (EC 6.3.1.2), encoded by EA81_RS07840.
Subsystem: Peptidoglycan Metabolism

- H2O + Acetyl-CoA + Acetoacetyl-CoA => CoA + H+ + HMG-CoA in the cytosol. acetyl-CoA:acetoacetyl-CoA C-acetyltransferase (thioester-hydrolysing, carboxymethyl-forming) (EC 2.3.3.10, 4.1.3.5), encoded by EA81_RS05170.
Subsystem: Synthesis and degradation of ketone bodies

- H+ + dATP + GMP <=> GDP + dADP in the cytosol. guanylate kinase (GMP:dATP), encoded by EA81_RS11535.
Subsystem: Purine and Pyrimidine Biosynthesis

- NADPH + Acrylyl-CoA <=> NADP + Propionyl-CoA in the cytosol. propanoyl-CoA:NADP+ 2-oxidoreductase (EC 1.3.1.-, 1.3.1.84), encoded by EA81_RS09515.
Subsystem: Carbon fixation pathways in prokaryotes

- ATP + Lipoate => PPi + Lipoyl-AMP in the cytosol. ATP:lipoate adenylyltransferase (EC 2.7.7.63), encoded by EA81_RS09920 and EA81_RS01040.
- ATP + (R)-Lipoic acid => PPi + Lipoyl-AMP in the cytosol. ATP:lipoate adenylyltransferase (EC 2.7.7.63), encoded by EA81_RS09920 and EA81_RS01040.
Subsystem: Lipoic acid metabolism

- H2O + two linked disacharide pentapeptide and tetrapeptide murein units (uncrosslinked, middle of chain) <=> D-Alanine + two linked disacharide tetrapeptide murein units (uncrosslinked, middle of chain) in the cytosol. murein D,D-carboxypeptidase (murein5p4p) (periplasm) (EC 3.4.16.4), encoded by EA81_RS10235 and EA81_RS11540.
- H2O + two disacharide linked murein units, pentapeptide crosslinked tetrapeptide (A2pm->D-ala) (middle of chain) <=> D-Alanine + two disacharide linked murein units, tetrapeptide corsslinked tetrapeptide (A2pm->D-ala) (middle of chain) in the cytosol. murein D,D-carboxypeptidase (murein5px4p) (periplasm) (EC 3.4.16.4), encoded by EA81_RS10235 and EA81_RS11540.
Subsystem: Murein Biosynthesis

- O2 + H2O2 => 2 H+ + 2 O2- in the cytosol. Superoxide:superoxide oxidoreductase (EC 1.15.1.1), encoded by EA81_RS00870.
Subsystem: superoxide radicals degradation

- H2O + L-Ascorbate 6-phosphate => 3-keto-L-gulonate-6-phosphate in the cytosol. L-ascorbate 6-phosphate lactonase (EC 3.1.1.-), encoded by EA81_RS03930.
Subsystem: Ascorbate and aldarate metabolism

- 2-Oxo-6-aminocaproate => H2O + H+ + delta1-Piperideine-2-carboxylate in the cytosol. 6-Amino-2-oxohexanoate cyclation, no gene assigned.
Subsystem: Lysine degradation

- NADPH + FMN + 2 H+ => NADP + FMNH2 in the cytosol. FMNH2:NADP+ oxidoreductase (EC 1.5.1.-, 1.5.1.39, 1.5.1.29, 1.5.1.38), encoded by EA81_RS04210.
Subsystem: Butirosin and neomycin biosynthesis

- ATP + L-Proline + tRNA(Pro) => PPi + AMP + 2 H+ + L-Prolyl-tRNA(Pro) in the cytosol. L-Proline:tRNA(Pro) ligase (AMP-forming) (EC 6.1.1.15), encoded by EA81_RS08385.
Subsystem: Aminoacyl-tRNA biosynthesis

- Isopentenyldiphosphate + Farnesyldiphosphate => PPi + H+ + trans,trans,cis-Geranylgeranyl diphosphate in the cytosol. Farnesyl diphosphate:Isopentenyl diphosphate farnesyl cistransferase (EC 2.5.1.-), encoded by EA81_RS08925.
Subsystem: rubber biosynthesis

- Phosphoenolpyruvate + Glycerone <=> Pyruvate + Glycerone-phosphate in the cytosol. Phosphoenolpyruvate:glycerone phosphotransferase (EC 2.7.1.121), encoded by EA81_RS05150 or EA81_RS05150 or EA81_RS05160 or EA81_RS05155 or EA81_RS01360.
Subsystem: glycerol degradation V

- NAD + 6-Phospho-D-gluconate => NADH + CO2 + D-Ribulose5-phosphate in the cytosol. rxn11040 (EC 1.1.1.44, 1.1.1.343), encoded by EA81_RS11605 and EA81_RS03190.
Subsystem: heterolactic fermentation

- L-Alanine <=> D-Alanine in the cytosol. alanine racemase (EC 5.1.1.1), encoded by EA81_RS02085.
- ATP + 2 D-Alanine => ADP + Phosphate + H+ + Ala-Ala in the cytosol. D-AlanineD-Alanine ligase (ADP-forming) (EC 6.3.2.4), encoded by EA81_RS02055.
Subsystem: D-Alanine metabolism

- Phosphate + Trehalose 6-phosphate <=> D-glucose-6-phosphate + beta-D-Glucose 1-phosphate in the cytosol. trehalose 6-phosphate:phosphate b-D-glucosyltransferase (EC 2.4.1.216), encoded by EA81_RS11670.
Subsystem: trehalose degradation III

- H+ + 2-isopropyl-3-oxosuccinate => CO2 + 4MOP in the cytosol. 2-Oxo-4-methyl-3-carboxypentanoate decarboxylation, no gene assigned.
- Pyruvate + H+ + 2-Oxobutyrate => CO2 + 2-Aceto-2-hydroxybutanoate in the cytosol. pyruvate:2-oxobutanoate acetaldehydetransferase (decarboxylating) (EC 2.2.1.6), encoded by EA81_RS04400.
Subsystem: Valine, leucine and isoleucine biosynthesis

- 2-Amino-3-carboxymuconate semialdehyde => H2O + Quinolinate in the cytosol. rxn02989, no gene assigned.
Subsystem: Tryptophan metabolism

- Isopentenyldiphosphate + Geranylgeranyl diphosphate => PPi + H+ + pendp in the cytosol. geranylgeranyl-diphosphate:isopentenyl-diphosphate transtransferase (EC 2.5.1.81), encoded by EA81_RS12100 or EA81_RS12095.
Subsystem: ophiobolin F biosynthesis

- 3-phosphoadenylylsulfate + trdrd => Adenosine 3-5-bisphosphate + H+ + Sulfite + trdox in the cytosol. adenosine 3',5'-bisphosphate,sulfite:oxidized-thioredoxin oxidoreductase (3'-phosphoadenosine-5'-phosphosulfate -forming) (EC 1.8.4.8), encoded by EA81_RS05405 and EA81_RS01455.
Subsystem: Sulfur metabolism

- UDP-N-acetylglucosamine + Undecaprenylphosphate <=> UMP + Undecaprenyl diphospho N-acetyl-glucosamine in the cytosol. UDP-N-acetyl-D-glucosamine:undecaprenyl-phosphate N-acetyl-D-glucosamine phosphotransferase (EC 2.7.8.33), encoded by EA81_RS08015.
Subsystem: enterobacterial common antigen biosynthesis

- Isopentenyldiphosphate + pendp => PPi + H+ + all-trans-Hexaprenyl diphosphate in the cytosol. PPTT (EC 2.5.1.-, 2.5.1.33), encoded by EA81_RS12100 or EA81_RS12095.
Subsystem: Quinone Biosynthesis

- H2O + ATP + Selenide => Phosphate + AMP + 2 H+ + Selenophosphate in the cytosol. ATP:selenide, water phosphotransferase (EC 2.7.9.3), encoded by EA81_RS09105.
Subsystem: Selenocompound metabolism

- 0.5 O2 [cytosol] + 2 H+ [cytosol] + Menaquinol 8 [cytosol] => H2O [cytosol] + 2 H+ [extracellular space] + Menaquinone 8 [cytosol]. cytochrome oxidase bd (menaquinol-8: 2 protons) (periplasm), encoded by EA81_RS07650 or EA81_RS07645.
Subsystem: Redox Metabolism

- L-Ascorbate [extracellular space] + Phosphoenolpyruvate [cytosol] <=> Pyruvate [cytosol] + L-Ascorbate 6-phosphate [cytosol]. L-ascorbate transport via PEP:Pyr PTS (periplasm), encoded by EA81_RS03940 or EA81_RS03945 or EA81_RS03935.
Subsystem: L-ascorbate degradation I (bacterial, anaerobic)

- AMP + Triphosphate <=> ADP + PPi in the cytosol. adenylate kinase (Inorganic triphosphate), encoded by EA81_RS13345.
Subsystem: Nucleotide Metabolism

- H+ [extracellular space] + Uracil [extracellular space] <=> H+ [cytosol] + Uracil [cytosol]. Uracil permease (EC 2.A.40.-.-), encoded by EA81_RS12165 or EA81_RS06560 or EA81_RS08620 or EA81_RS06560.
Subsystem: Transport, periplasmatic

- H2O + 4-Nitrophenyl phosphate => Phosphate + PNP in the cytosol. 4-Nitrophenyl phosphate phosphohydrolase (EC 3.1.3.41, 3.1.3.1, 3.1.3.2), encoded by EA81_RS10740.
Subsystem: Aminobenzoate degradation

- UDP-N-acetylglucosamine + H+ + HMA => UDP-3-O-(beta-hydroxymyristoyl)-N-acetylglucosamine + ACP in the cytosol. (R)-3-Hydroxytetradecanoly-[acyl-carrier-protein]:UDP-N-acetyl-glucosamine 3-O-(3-hydroxytetradecanoyl)transferase (EC 2.3.1.129), encoded by EA81_RS10370 and EA81_RS11410.
Subsystem: Lipopolysaccharide biosynthesis

- ATP + Decanoate + ACP => PPi + AMP + H+ + Decanoyl-ACP in the cytosol. acyl-[acyl-carrier-protein] synthetase  (n-C10:0) (EC 6.2.1.20), encoded by EA81_RS10370 and EA81_RS11410.
Subsystem: 9-decynoate biosynthesis

- L-alanine-D-glutamate <=> L-alanine-L-glutamate in the cytosol. L-alanyl-gamma-glutamate epimerase (EC 5.1.1.-, 5.1.1.20), encoded by EA81_RS05575.
Subsystem: muropeptide degradation

- alpha-L-Rhamnose <=> beta-L-Rhamnose in the cytosol. RXN0-5306 (EC 5.1.3.32, 5.1.3.-), encoded by EA81_RS00735.
Subsystem: superpathway of fucose and rhamnose degradation

- 2 H+ + 4-Amino-2-methyl-5-diphosphomethylpyrimidine + (2R,5Z)-4-methyl-5-[2-(phosphonatooxy)ethylidene]-2,5-dihydro-1,3-thiazole-2-carboxylate => CO2 + PPi + Thiamine phosphate in the cytosol. thiamin phosphate synthase (EC 2.5.1.3), encoded by EA81_RS10100.
Subsystem: thiamine diphosphate biosynthesis I (E. coli)

- H2O + H+ + (4-amino-2-methylpyrimidin-5-yl)methanaminium <=> NH3 + Toxopyrimidine in the cytosol. 4-amino-5-aminomethyl-2-methylpyrimidine aminohydrolase (EC 3.5.99.2), encoded by EA81_RS10050.
Subsystem: base-degraded thiamine salvage

- H+ + Molybdopterin + Mo-molybdopterin <=> H2O + bis(molybdenum cofactor) in the cytosol. rxn41683_c0, encoded by EA81_RS05295.
- 2 GTP + bis(molybdenum cofactor) <=> 2 PPi + bis(guanylyl molybdopterin) cofactor in the cytosol. rxn44539_c0 (EC 2.7.7.77), encoded by EA81_RS05295.
Subsystem: bis(guanylyl molybdenum cofactor) biosynthesis

- H2O2 + 2-Oxo-6-aminocaproate => H2O + CO2 + 5-Aminopentanoate in the cytosol. RXN-8243, no gene assigned.
Subsystem: L-lysine degradation VII

- CTP + Mo-molybdopterin <=> PPi + MCD in the cytosol. molybdenum cofactor cytidylyltransferase (EC 2.7.7.76), encoded by EA81_RS09115.
Subsystem: cytidylyl molybdenum cofactor biosynthesis

- L-Lysine + 8-Amino-7-oxononanoate <=> 7-8-Diaminononanoate + Allysine in the cytosol. L-lysine:8-amino-7-oxononanoate aminotransferase (EC 2.6.1.105), encoded by EA81_RS11465.
Subsystem: biotin biosynthesis II

- GTP + Mo-molybdopterin <=> PPi + MGD in the cytosol. MobA (EC 2.7.7.77), encoded by EA81_RS05295.
Subsystem: guanylyl molybdenum cofactor biosynthesis

- NAD + CoA + Pyruvate => NADH + CO2 + Acetyl-CoA in the cytosol. pyruvate:NAD+ 2-oxidoreductase (CoA-acetylating) (EC 2.3.1.12, 1.2.4.1, 1.8.1.4, 1.2.1.-), encoded by EA81_RS05135 or EA81_RS05120 or EA81_RS05125 or EA81_RS05130.
Subsystem: pyruvate fermentation to acetate and lactate I

- H2O + H+ + 5-Methylthioadenosine => NH3 + 5'-Deoxy-5'-methylthioinosine in the cytosol. S-methyl-5'-thioadenosine amidohydrolase (EC 3.5.4.31), encoded by EA81_RS04455.
Subsystem: S-methyl-5'-thioadenosine degradation III

- H+ + 2 Fe2+ + NAD <=> 2 fe3 + NADH in the cytosol. Fe2+:NAD+ oxidoreductase (EC 1.16.1.7), no gene assigned.
Subsystem: iron reduction and absorption

- H+ [extracellular space] + L-Glutamate [extracellular space] <=> H+ [cytosol] + L-Glutamate [cytosol]. GLUt2, no gene assigned.
- L-Glutamine [extracellular space] + H+ [extracellular space] <=> H+ [cytosol] + L-Glutamine [cytosol]. L-glutamine reversible transport via proton symport, no gene assigned.
Subsystem: Transport, Nuclear

- Trehalose 6-phosphate + UDP => D-glucose-6-phosphate + UDP-glucose in the cytosol. UDPglucose:D-glucose-6-phosphate 1-alpha-D-glucosyltransferase (EC 2.4.1.15), no gene assigned.
Subsystem: trehalose biosynthesis I